One subsystem of iAF1260 (SergioPachonDotor/OptKnock-Threonine_Prod), a genome-scale metabolic model of an organism or community that the file does not name: 162 reactions.
The model file names no subsystems; reactions are grouped by the subsystem or pathway that their identifiers have in BiGG, VMH, KEGG or MetaCyc, so a group may be only a fragment of its pathway.

1. Acyl-carrier protein synthase, EC 2.7.8.7
   Apoprotein + CoA → Acyl carrier protein + H+ + Adenosine 3',5'-bisphosphate  (cytosol)

2. 4-amino-4-deoxychorismate synthase, EC 2.6.1.85
   Chorismate + L-Glutamine → 4-amino-4-deoxychorismate + L-Glutamate  (cytosol)

3. 4-aminobenzoate synthase, EC 4.1.3.38
   4-amino-4-deoxychorismate → 4-Aminobenzoate + H+ + Pyruvate  (cytosol)

4. Dihydropteroate synthase, EC 2.5.1.15
   4-Aminobenzoate + 6-hydroxymethyl-dihydropterin pyrophosphate → Dihydropteroate + Diphosphate  (cytosol)

5. Dihydrofolate synthase, EC 6.3.2.12, 6.3.2.17
   ATP + Dihydropteroate + L-Glutamate → ADP + 7,8-Dihydrofolate + H+ + Phosphate  (cytosol)

6. Dihydrofolate reductase, EC 1.5.1.3
   7,8-Dihydrofolate + H+ + NADPH ⇌ NADP+ + 5,6,7,8-Tetrahydrofolate  (cytosol)

7. 1-deoxy-D-xylulose 5-phosphate synthase, EC 2.2.1.7
   Glyceraldehyde 3-phosphate + H+ + Pyruvate → CO2 + 1-deoxy-D-xylulose 5-phosphate  (cytosol)

8. 1-deoxy-D-xylulose reductoisomerase, EC 1.1.1.267
   1-deoxy-D-xylulose 5-phosphate + H+ + NADPH → 2-C-methyl-D-erythritol 4-phosphate + NADP+  (cytosol)

9. 2-C-methyl-D-erythritol 4-phosphate cytidylyltransferase, EC 2.7.7.60
   2-C-methyl-D-erythritol 4-phosphate + CTP + H+ → 4-(cytidine 5'-diphospho)-2-C-methyl-D-erythritol + Diphosphate  (cytosol)

10. 4-(cytidine 5'-diphospho)-2-C-methyl-D-erythritol kinase, EC 2.7.1.148
   4-(cytidine 5'-diphospho)-2-C-methyl-D-erythritol + ATP → 2-phospho-4-(cytidine 5'-diphospho)-2-C-methyl-D-erythritol + ADP + H+  (cytosol)

11. 2-C-methyl-D-erythritol 2,4-cyclodiphosphate synthase, EC 4.6.1.12
   2-phospho-4-(cytidine 5'-diphospho)-2-C-methyl-D-erythritol → 2-C-methyl-D-erythritol 2,4-cyclodiphosphate + CMP  (cytosol)

12. 2C-methyl-D-erythritol 2,4 cyclodiphosphate dehydratase
   2-C-methyl-D-erythritol 2,4-cyclodiphosphate + NADH → 1-hydroxy-2-methyl-2-(E)-butenyl 4-diphosphate + H2O + NAD+  (cytosol)

13. 1-hydroxy-2-methyl-2-(E)-butenyl 4-diphosphate reductase (dmpp), EC 1.17.1.2
   1-hydroxy-2-methyl-2-(E)-butenyl 4-diphosphate + H+ + NADH → Dimethylallyl diphosphate + H2O + NAD+  (cytosol)

14. Dimethylallyltranstransferase, EC 2.5.1.1
   Dimethylallyl diphosphate + Isopentenyl diphosphate → Geranyl diphosphate + Diphosphate  (cytosol)

15. Geranyltranstransferase, EC 2.5.1.10
   Geranyl diphosphate + Isopentenyl diphosphate → Farnesyl diphosphate + Diphosphate  (cytosol)

16. Heme O synthase, EC 2.5.1.-
   Farnesyl diphosphate + H2O + Protoheme → Heme O + Diphosphate  (cytosol)

17. Octaprenyl pyrophosphate synthase, EC 2.5.1.90
   Farnesyl diphosphate + 5 Isopentenyl diphosphate → All-trans-Octaprenyl diphosphate + 5 Diphosphate  (cytosol)

18. 1,4-dihydroxy-2-naphthoate octaprenyltransferase, EC 2.5.1.74
   1,4-Dihydroxy-2-naphthoate + H+ + All-trans-Octaprenyl diphosphate → 2-Demethylmenaquinol 8 + CO2 + Diphosphate  (cytosol)

19. S-adenosylmethione:2-demthylmenaquinole methyltransferase (menaquinone 8), EC 2.1.1.163
   2-Demethylmenaquinol 8 + S-Adenosyl-L-methionine → S-Adenosyl-L-homocysteine + H+ + Menaquinol 8  (cytosol)

20. Hydroxybenzoate octaprenyltransferase, EC 2.5.1.39
   4-Hydroxybenzoate + All-trans-Octaprenyl diphosphate → 3-Octaprenyl-4-hydroxybenzoate + Diphosphate  (cytosol)

21. Octaprenyl-hydroxybenzoate decarboxylase, EC 4.1.1.98
   3-Octaprenyl-4-hydroxybenzoate + H+ → 2-Octaprenylphenol + CO2  (cytosol)

22. 2-Octaprenylphenol hydroxylase
   2-Octaprenylphenol + 0.5 O2 → 2-Octaprenyl-6-hydroxyphenol  (cytosol)

23. 2-octaprenyl-6-hydroxyphenol methylase, EC 2.1.1.222
   2-Octaprenyl-6-hydroxyphenol + S-Adenosyl-L-methionine → 2-Octaprenyl-6-methoxyphenol + S-Adenosyl-L-homocysteine + H+  (cytosol)

24. 2-octaprenyl-6-methoxyphenol hydroxylase
   2-Octaprenyl-6-methoxyphenol + 0.5 O2 → 2-Octaprenyl-6-methoxy-1,4-benzoquinol  (cytosol)

25. 2-Octaprenyl-6-methoxy-benzoquinol methylase, EC 2.1.1.201
   2-Octaprenyl-6-methoxy-1,4-benzoquinol + S-Adenosyl-L-methionine → 2-Octaprenyl-3-methyl-6-methoxy- 1,4-benzoquinol + S-Adenosyl-L-homocysteine + H+  (cytosol)

26. 2-Octaprenyl-3-methyl-6-methoxy-1,4-benzoquinol hydroxylase
   2-Octaprenyl-3-methyl-6-methoxy- 1,4-benzoquinol + 0.5 O2 → 2-Octaprenyl-3-methyl-5-hydroxy-6-methoxy-1,4-benzoquinol  (cytosol)

27. 3-Dimethylubiquinonol 3-methyltransferase, EC 2.1.1.64
   2-Octaprenyl-3-methyl-5-hydroxy-6-methoxy-1,4-benzoquinol + S-Adenosyl-L-methionine → S-Adenosyl-L-homocysteine + H+ + Ubiquinol-8  (cytosol)

28. 2-Octaprenyl-3-methyl-6-methoxy-1,4-benzoquinol hydroxylase (anaerobic)
   2-Octaprenyl-3-methyl-6-methoxy- 1,4-benzoquinol + 2 ATP + 3 H2O + NAD+ → 2-Octaprenyl-3-methyl-5-hydroxy-6-methoxy-1,4-benzoquinol + 2 ADP + 3 H+ + NADH + 2 Phosphate  (cytosol)

29. 2-octaprenyl-6-methoxyphenol hydroxylase (anaerobic)
   2-Octaprenyl-6-methoxyphenol + 2 ATP + 3 H2O + NAD+ → 2-Octaprenyl-6-methoxy-1,4-benzoquinol + 2 ADP + 3 H+ + NADH + 2 Phosphate  (cytosol)

30. 2-Octaprenylphenol hydroxylase (anaerobic)
   2-Octaprenylphenol + 2 ATP + 3 H2O + NAD+ → 2-Octaprenyl-6-hydroxyphenol + 2 ADP + 3 H+ + NADH + 2 Phosphate  (cytosol)

31. Undecaprenyl diphosphate synthase, EC 2.5.1, 2.5.1.31, 2.5.1.
   Farnesyl diphosphate + 8 Isopentenyl diphosphate → 8 Diphosphate + Undecaprenyl diphosphate  (cytosol)

32. Isopentenyl-diphosphate D-isomerase, EC 5.3.3.2
   Isopentenyl diphosphate ⇌ Dimethylallyl diphosphate  (cytosol)

33. 1-hydroxy-2-methyl-2-(E)-butenyl 4-diphosphate reductase (ipdp), EC 1.17.1.2
   1-hydroxy-2-methyl-2-(E)-butenyl 4-diphosphate + H+ + NADH → H2O + Isopentenyl diphosphate + NAD+  (cytosol)

34. Pyridoxine 5'-phosphate synthase
   1-deoxy-D-xylulose 5-phosphate + NAD+ + O-Phospho-4-hydroxy-L-threonine → CO2 + 2 H2O + H+ + NADH + Pyridoxine 5'-phosphate + Phosphate  (cytosol)

35. Pyridoxine 5'-phosphate oxidase (anaerboic
   NAD+ + Pyridoxine 5'-phosphate → H+ + NADH + Pyridoxal 5'-phosphate  (cytosol)

36. D-alanine transaminase
   D-Alanine + Pyridoxal 5'-phosphate → Pyridoxamine 5'-phosphate + Pyruvate  (cytosol)

37. Hypothetical enyme, EC 3.1.3.74
   H2O + Pyridoxamine 5'-phosphate → Phosphate + Pyridoxamine  (cytosol)

38. Pyridoxamine kinase, EC 2.7.1.35
   ATP + Pyridoxamine → ADP + H+ + Pyridoxamine 5'-phosphate  (cytosol)

39. Pyridoxamine 5'-phosphate oxidase, EC 1.4.3.5
   H2O + O2 + Pyridoxamine 5'-phosphate → Hydrogen peroxide + Ammonium + Pyridoxal 5'-phosphate  (cytosol)

40. Alanine transaminase
   L-Alanine + Pyridoxal 5'-phosphate → Pyridoxamine 5'-phosphate + Pyruvate  (cytosol)

41. Pyridoxal 5-phosphate phosphatase, EC 3.1.3.74
   H2O + Pyridoxal 5'-phosphate → Phosphate + Pyridoxal  (cytosol)

42. Pyridoxal kinase, EC 2.7.1.35
   ATP + Pyridoxal → ADP + H+ + Pyridoxal 5'-phosphate  (cytosol)

43. Pyridoxine 5'-phosphate oxidase, EC 1.4.3.5
   O2 + Pyridoxine 5'-phosphate → Hydrogen peroxide + Pyridoxal 5'-phosphate  (cytosol)

44. Pyridoxine 5-phosphate phosphatase, EC 3.1.3.74
   H2O + Pyridoxine 5'-phosphate → Phosphate + Pyridoxine  (cytosol)

45. Pyridoxine kinase, EC 2.7.1.35
   ATP + Pyridoxine → ADP + H+ + Pyridoxine 5'-phosphate  (cytosol)

46. Thiazole phosphate synthesis
   ATP + L-Cysteine + 1-deoxy-D-xylulose 5-phosphate + L-Tyrosine → 4-Hydroxy-benzyl alcohol + 4-Methyl-5-(2-phosphoethyl)-thiazole + L-Alanine + AMP + CO2 + H2O + H+ + Diphosphate  (cytosol)

47. Thiamine-phosphate diphosphorylase, EC 2.5.1.3
   2-Methyl-4-amino-5-hydroxymethylpyrimidine diphosphate + 4-Methyl-5-(2-phosphoethyl)-thiazole + H+ → Diphosphate + Thiamin monophosphate  (cytosol)

48. Thiamine-phosphate kinase, EC 2.7.4.16
   ATP + Thiamin monophosphate → ADP + Thiamine diphosphate  (cytosol)

49. 2-oxoglutarate decarboxylase, EC 4.1.1.71
   2-Oxoglutarate + H+ + Thiamine diphosphate → CO2 + Succinate semialdehyde-thiamin diphosphate anion  (cytosol)

50. 2-succinyl-6-hydroxy-2,4-cyclohexadiene 1-carboxylate synthase
   Isochorismate + Succinate semialdehyde-thiamin diphosphate anion → 2-Succinyl-6-hydroxy-2,4-cyclohexadiene-1-carboxylate + Pyruvate + Thiamine diphosphate  (cytosol)

51. O-succinylbenzoate-CoA synthase, EC 4.2.1.113
   2-Succinyl-6-hydroxy-2,4-cyclohexadiene-1-carboxylate → H2O + O-Succinylbenzoate  (cytosol)

52. O-succinylbenzoate-CoA ligase, EC 6.2.1.26
   ATP + CoA + O-Succinylbenzoate → AMP + Diphosphate + O-Succinylbenzoyl-CoA  (cytosol)

53. Naphthoate synthase, EC 4.1.3.36
   O-Succinylbenzoyl-CoA → CoA + 1,4-Dihydroxy-2-naphthoate  (cytosol)

54. Thiamin pyrophosphatase, EC 3.6.1, 3.6.1.-, 3.6.1.15
   H2O + Thiamine diphosphate → H+ + Phosphate + Thiamin monophosphate  (cytosol)

55. 8-amino-7-oxononanoate synthase, EC 2.3.1.47
   L-Alanine + H+ + Pimeloyl-CoA ⇌ 8-Amino-7-oxononanoate + CO2 + CoA  (cytosol)

56. Adenosylmethionine-8-amino-7-oxononanoate transaminase, EC 2.6.1.62
   8-Amino-7-oxononanoate + S-Adenosyl-L-methionine ⇌ S-Adenosyl-4-methylthio-2-oxobutanoate + 7,8-Diaminononanoate  (cytosol)

57. Dethiobiotin synthase, EC 6.3.3.3
   ATP + CO2 + 7,8-Diaminononanoate → ADP + Dethiobiotin + 3 H+ + Phosphate  (cytosol)

58. Biotin synthase, EC 2.8.1.6
   S-Adenosyl-L-methionine + Dethiobiotin + Sulfur → Biotin + 5'-Deoxyadenosine + H+ + L-Methionine  (cytosol)

59. 5'-deoxyadenosine nuclosidase
   5'-Deoxyadenosine + H2O → 5'-deoxyribose + Adenine  (cytosol)

60. Gamma-glutamylcysteine synthetase, EC 6.3.2.2
   ATP + L-Cysteine + L-Glutamate → ADP + Gamma-L-Glutamyl-L-cysteine + H+ + Phosphate  (cytosol)

61. Glutathione synthetase, EC 6.3.2.3
   ATP + Gamma-L-Glutamyl-L-cysteine + Glycine → ADP + Reduced glutathione + H+ + Phosphate  (cytosol)

62. Formaldehyde glutathione ligase (spontaneous), EC 4.4.1.22
   Formaldehyde + Reduced glutathione ⇌ Hydroxymethylglutathione  (cytosol)

63. Formaldehyde dehydrogenase, EC 1.1.1, 1.1.1.284
   Hydroxymethylglutathione + NAD+ ⇌ S-Formylglutathione + H+ + NADH  (cytosol)

64. S-Formylglutathione hydralase, EC 3.1.2.12
   S-Formylglutathione + H2O → Formate + Reduced glutathione + H+  (cytosol)

65. Glutathione oxidoreductase, EC 1.8.1.7
   Oxidized glutathione + H+ + NADPH ⇌ 2 Reduced glutathione + NADP+  (cytosol)

66. Glutamyl-tRNA synthetase, EC 6.1.1, 6.1.1.17, 6.1.1.24
   ATP + L-Glutamate + TRNA (Glu) → AMP + L-Glutamyl-tRNA(Glu) + Diphosphate  (cytosol)

67. Glutamyl-tRNA reductase, EC 1.2.1.70
   L-Glutamyl-tRNA(Glu) + H+ + NADPH → L-Glutamate 1-semialdehyde + NADP+ + TRNA (Glu)  (cytosol)

68. Glutamate-1-semialdehyde aminotransferase, EC 5.4.3.8
   L-Glutamate 1-semialdehyde ⇌ 5-Amino-4-oxopentanoate  (cytosol)

69. Porphobilinogen synthase, EC 4.2.1.24
   2 5-Amino-4-oxopentanoate → 2 H2O + H+ + Porphobilinogen  (cytosol)

70. Hydroxymethylbilane synthase, EC 2.5.1.61, 4.3.1.8
   H2O + 4 Porphobilinogen → Hydroxymethylbilane + 4 Ammonium  (cytosol)

71. Uroporphyrinogen-III synthase, EC 4.2.1.75
   Hydroxymethylbilane → H2O + Uroporphyrinogen III  (cytosol)

72. Uroporphyrinogen methyltransferase, EC 2.1.1.107
   2 S-Adenosyl-L-methionine + Uroporphyrinogen III → 2 S-Adenosyl-L-homocysteine + Dihydrosirohydrochlorin + H+  (cytosol)

73. Sirohydrochlorin dehydrogenase (NAD), EC 1.3.1.76
   Dihydrosirohydrochlorin + NAD+ → H+ + NADH + Sirohydrochlorin  (cytosol)

74. Sirohydrochlorin ferrochelatase, EC 4.99.1.4
   Fe2+ + Sirohydrochlorin → 3 H+ + Siroheme  (cytosol)

75. Uroporphyrinogen decarboxylase (uroporphyrinogen III), EC 4.1.1.37
   4 H+ + Uroporphyrinogen III → 4 CO2 + Coproporphyrinogen III  (cytosol)

76. Coproporphyrinogen oxidase (O2 required), EC 1.3.3.3
   Coproporphyrinogen III + 2 H+ + O2 → 2 CO2 + 2 H2O + Protoporphyrinogen IX  (cytosol)

77. Protoporphyrinogen oxidase (aerobic), EC 1.3.3.4
   1.5 O2 + Protoporphyrinogen IX → 3 H2O + Protoporphyrin  (cytosol)

78. Ferrochelatase, EC 4.99.1.1
   Fe2+ + Protoporphyrin → 2 H+ + Protoheme  (cytosol)

79. Protoporphyrinogen oxidase (anaerobic), EC 1.3.3.4
   3 Fumarate + Protoporphyrinogen IX → Protoporphyrin + 3 Succinate  (cytosol)

80. Oxygen Independent coproporphyrinogen-III oxidase, EC 1.3.98.3, 1.3.99.22
   2 S-Adenosyl-L-methionine + Coproporphyrinogen III → 2 CO2 + 2 5'-Deoxyadenosine + 2 L-Methionine + Protoporphyrinogen IX  (cytosol)

81. O-Phospho-4-hydroxy-L-threonine:2-oxoglutarate aminotransferase, EC 2.6.1.52
   L-Glutamate + 2-Oxo-3-hydroxy-4-phosphobutanoate ⇌ 2-Oxoglutarate + O-Phospho-4-hydroxy-L-threonine  (cytosol)

82. 4-Hydroxy-L-threonine synthase, EC 4.2.3, 4.2.3.1
   H2O + O-Phospho-4-hydroxy-L-threonine → 4-Hydroxy-L-threonine + Phosphate  (cytosol)

83. 4-amino-2-methyl-5-phosphomethylpyrimidine synthetase
   5-amino-1-(5-phospho-D-ribosyl)imidazole + H2O + NAD+ → 4-Amino-2-methyl-5-phosphomethylpyrimidine + 2 Formate + 3 H+ + NADH  (cytosol)

84. Phosphomethylpyrimidine kinase, EC 2.7.4.7
   4-Amino-2-methyl-5-phosphomethylpyrimidine + ATP → 2-Methyl-4-amino-5-hydroxymethylpyrimidine diphosphate + ADP  (cytosol)

85. 2-Methyl-4-amino-5-hydroxymethylpyrimidine diphosphatase
   2-Methyl-4-amino-5-hydroxymethylpyrimidine diphosphate + H2O → 4-Amino-2-methyl-5-phosphomethylpyrimidine + H+ + Phosphate  (cytosol)

86. Aspartate 1-decarboxylase, EC 4.1.1.11, 4.1.1.15
   L-Aspartate + H+ → Beta-Alanine + CO2  (cytosol)

87. Pantothenate synthase, EC 6.3.2.1
   Beta-Alanine + ATP + (R)-Pantoate → AMP + H+ + (R)-Pantothenate + Diphosphate  (cytosol)

88. Pantothenate kinase, EC 2.7.1.33
   ATP + (R)-Pantothenate → D-4'-Phosphopantothenate + ADP + H+  (cytosol)

89. Phosphopantothenate-cysteine ligase, EC 6.3.2.5
   D-4'-Phosphopantothenate + CTP + L-Cysteine → N-((R)-4-Phosphopantothenoyl)-L-cysteine + CMP + H+ + Diphosphate  (cytosol)

90. Phosphopantothenoylcysteine decarboxylase, EC 4.1.1.36
   N-((R)-4-Phosphopantothenoyl)-L-cysteine + H+ → CO2 + Pantetheine 4'-phosphate  (cytosol)

91. Pantetheine-phosphate adenylyltransferase, EC 2.7.7.3
   ATP + H+ + Pantetheine 4'-phosphate → Dephospho-CoA + Diphosphate  (cytosol)

92. Dephospho-CoA kinase, EC 2.7.1.24
   ATP + Dephospho-CoA → ADP + CoA + H+  (cytosol)

93. Triphosphoribosyl-dephospho-CoA synthase, EC 2.4.2.52
   ATP + Dephospho-CoA → 2'-(5''-triphosphoribosyl)-3'-dephospho-CoA + Adenine  (cytosol)

94. L-aspartate oxidase
   L-Aspartate + Ubiquinone-8 → H+ + Iminoaspartate + Ubiquinol-8  (cytosol)

95. Quinolinate synthase, EC 2.5.1.72
   Dihydroxyacetone phosphate + Iminoaspartate → 2 H2O + Phosphate + Quinolinate  (cytosol)

96. Nicotinate-nucleotide diphosphorylase (carboxylating), EC 2.4.2.19
   2 H+ + 5-Phospho-alpha-D-ribose 1-diphosphate + Quinolinate → CO2 + Nicotinate D-ribonucleotide + Diphosphate  (cytosol)

97. Nicotinate-nucleotide dimethylbenzimidazole phosphoribosyltransferase, EC 2.4.2.21
   5,6-Dimethylbenzimidazole + Nicotinate D-ribonucleotide → N1-(5-Phospho-alpha-D-ribosyl)-5,6-dimethylbenzimidazole + H+ + Nicotinate  (cytosol)

98. Alpha-ribazole 5-phosphate phosphatase, EC 3.1.3.73
   N1-(5-Phospho-alpha-D-ribosyl)-5,6-dimethylbenzimidazole + H2O → Phosphate + N1-(alpha-D-ribosyl)-5,6-dimethylbenzimidazole  (cytosol)

99. Adenosylcobalamin 5'-phosphate synthase, EC 2.7.8.26
   Adenosine-GDP-cobinamide + N1-(alpha-D-ribosyl)-5,6-dimethylbenzimidazole → Adenosylcobalamin + GMP + H+  (cytosol)

100. Cob(I)alamin adenosyltransferase, EC 2.5.1.17
   ATP + Cob(I)alamin + H+ ⇌ Adenosylcobalamin + Inorganic triphosphate  (cytosol)

101. Cobinamide adenyltransferase, EC 2.5.1.17
   ATP + Cobinamide + H+ ⇌ Adenosyl cobinamide + Inorganic triphosphate  (cytosol)

102. Adenosyl cobinamide kinase, EC 2.7.1.156
   Adenosyl cobinamide + ATP → Adenosyl cobinamide phosphate + ADP + H+  (cytosol)

103. Adenosyl cobinamide phosphate guanyltransferase, EC 2.7.7.62
   Adenosyl cobinamide phosphate + GTP + H+ → Adenosine-GDP-cobinamide + Diphosphate  (cytosol)

104. Nicotinic acid mononucleotide pyrophosphorylase, EC 6.3.4.21
   ATP + H2O + Nicotinate + 5-Phospho-alpha-D-ribose 1-diphosphate → ADP + Nicotinate D-ribonucleotide + Phosphate + Diphosphate  (cytosol)

105. L-aspartate oxidase
   L-Aspartate + Menaquinone 8 → H+ + Iminoaspartate + Menaquinol 8  (cytosol)

106. L-aspartate oxidase, EC 1.5.99
   L-Aspartate + Fumarate → H+ + Iminoaspartate + Succinate  (cytosol)

107. L-aspartate oxidase, EC 1.4.3.16
   L-Aspartate + O2 → Hydrogen peroxide + H+ + Iminoaspartate  (cytosol)

108. Biotin sulfoxide reductase
   D-biotin d-sulfoxide + H+ + NADH → Biotin + H2O + NAD+  (cytosol)

109. Biotin sulfoxide reductase, EC 1.-.-.-
   D-biotin d-sulfoxide + H+ + NADPH → Biotin + H2O + NADP+  (cytosol)

110. Chorismate pyruvate lyase, EC 4.1.3.40
   Chorismate → 4-Hydroxybenzoate + Pyruvate  (cytosol)

111. 3,4-Dihydroxy-2-butanone-4-phosphate synthase, EC 4.1.99.12
   D-Ribulose 5-phosphate → 3,4-dihydroxy-2-butanone 4-phosphate + Formate + H+  (cytosol)

112. Riboflavin synthase, EC 2.5.1.78, 2.5.1.9
   4-(1-D-Ribitylamino)-5-aminouracil + 3,4-dihydroxy-2-butanone 4-phosphate → 6,7-Dimethyl-8-(1-D-ribityl)lumazine + 2 H2O + Phosphate  (cytosol)

113. Riboflavin synthase, EC 2.5.1.9
   2 6,7-Dimethyl-8-(1-D-ribityl)lumazine → 4-(1-D-Ribitylamino)-5-aminouracil + Riboflavin  (cytosol)

114. Flavin reductase, EC 1.5.1.30, 1.5.1.41
   H+ + NADPH + Riboflavin → NADP+ + Reduced riboflavin  (cytosol)

115. Flavin reductase (NAD), EC 1.5.1.36, 1.5.1.41
   H+ + NADH + Riboflavin → NAD+ + Reduced riboflavin  (cytosol)

116. Riboflavin kinase, EC 2.7.1.26
   ATP + Riboflavin → ADP + FMN + H+  (cytosol)

117. FMN adenylyltransferase, EC 2.7.7.2
   ATP + FMN + H+ → FAD + Diphosphate  (cytosol)

118. FMN reductase, EC 1.5.1.-, 1.5.1.36, 1.5.1.39
   FMN + H+ + NADH → Reduced FMN + NAD+  (cytosol)

119. FMN reductase, EC 1.5.1.-, 1.5.1.38, 1.5.1.39
   FMN + H+ + NADPH → Reduced FMN + NADP+  (cytosol)

120. 2,3-dihydroxybenzoylserine hydrolase
   2,3-dihydroxybenzoylserine + H2O → 2,3-Dihydroxybenzoate + L-Serine  (cytosol)

121. 2,3-dihydro-2,3-dihydroxybenzoate dehydrogenase, EC 1.3.1.28
   2,3-Dihydro-2,3-dihydroxybenzoate + NAD+ ⇌ 2,3-Dihydroxybenzoate + H+ + NADH  (cytosol)

122. 2,3-dihydroxybenzoate adenylate synthase, EC 2.7.7.58
   2,3-Dihydroxybenzoate + ATP + H+ → (2,3-Dihydroxybenzoyl)adenylate + Diphosphate  (cytosol)

123. Enterochelin synthase
   3 (2,3-Dihydroxybenzoyl)adenylate + 3 L-seryl-AMP → 6 AMP + Enterochelin + 9 H+  (cytosol)

124. (L-seryl)adenylate synthase
   ATP + H+ + L-Serine ⇌ Diphosphate + L-seryl-AMP  (cytosol)

125. 1-Deoxy-D-xylulose kinase, EC 2.7.1
   ATP + 1-deoxy-D-xylulose → ADP + 1-deoxy-D-xylulose 5-phosphate + H+  (cytosol)

126. Erythrose 4-phosphate dehydrogenase, EC 1.2.1.72
   D-Erythrose 4-phosphate + H2O + NAD+ ⇌ 4-Phospho-D-erythronate + 2 H+ + NADH  (cytosol)

127. Erythronate 4-phosphate (4per) dehydrogenase, EC 1.1.1.290
   4-Phospho-D-erythronate + NAD+ ⇌ H+ + NADH + 2-Oxo-3-hydroxy-4-phosphobutanoate  (cytosol)

128. FAD reductase, EC 1.5.1.36, 1.5.1.37, 1.5.1.45
   FAD + H+ + NADH → FADH2 + NAD+  (cytosol)

129. FAD reductase, EC 1.5.1.30, 1.5.1.45
   FAD + H+ + NADPH → FADH2 + NADP+  (cytosol)

130. Fe(III) reduction
   FADH2 + 2 Iron (Fe3+) → FAD + 2 Fe2+ + 2 H+  (cytosol)

131. GDP diphosphokinase, EC 2.7.6.5
   ATP + GDP → AMP + H+ + Guanosine 3',5'-bis(diphosphate)  (cytosol)

132. Guanosine-3',5'-bis(diphosphate) 3'-diphosphatase, EC 3.1.7.2
   H2O + Guanosine 3',5'-bis(diphosphate) → GDP + Diphosphate  (cytosol)

133. Glutathione hydralase (periplasmic), EC 3.4.19, 3.4.19.13
   Reduced glutathione + H2O → Cys Gly + L-Glutamate  (periplasm)

134. GTP cyclohydrolase I, EC 3.5.4.16
   GTP + H2O → 2-Amino-4-hydroxy-6-(erythro-1,2,3-trihydroxypropyl)dihydropteridine triphosphate + Formate + H+  (cytosol)

135. Dihydroneopterin triphosphate 2'-epimerase, EC 5.1.99.
   2-Amino-4-hydroxy-6-(erythro-1,2,3-trihydroxypropyl)dihydropteridine triphosphate ⇌ Dihydromonapterin-triphosphate  (cytosol)

136. Dihydroneopterin triphosphate pyrophosphatase, EC 3.6.1.67
   2-Amino-4-hydroxy-6-(erythro-1,2,3-trihydroxypropyl)dihydropteridine triphosphate + H2O → Dihydroneopterin monophosphate + H+ + Diphosphate  (cytosol)

137. Dihydroneopterin monophosphate dephosphorylase, EC 3.6.1, 3.6.1.-
   Dihydroneopterin monophosphate + H2O → Dihydroneopterin + Phosphate  (cytosol)

138. Dihydroneopterin aldolase reversible, EC 4.1.2.25
   Dihydroneopterin → 6-hydroxymethyl dihydropterin + Glycolaldehyde  (cytosol)

139. 6-hydroxymethyl-dihydropterin pyrophosphokinase, EC 2.7.6.3
   6-hydroxymethyl dihydropterin + ATP → 6-hydroxymethyl-dihydropterin pyrophosphate + AMP + H+  (cytosol)

140. GTP cyclohydrolase II (25drapp), EC 3.5.4.25
   GTP + 3 H2O → 2,5-Diamino-6-(ribosylamino)-4-(3H)-pyrimidinone 5'-phosphate + Formate + 2 H+ + Diphosphate  (cytosol)

141. Diaminohydroxyphosphoribosylaminopryrimidine deaminase (25drapp), EC 3.5.4.26
   2,5-Diamino-6-(ribosylamino)-4-(3H)-pyrimidinone 5'-phosphate + H2O + H+ → 5-Amino-6-(5'-phosphoribosylamino)uracil + Ammonium  (cytosol)

142. 5-amino-6-(5-phosphoribosylamino)uracil reductase, EC 1.1.1.193
   5-Amino-6-(5'-phosphoribosylamino)uracil + H+ + NADPH → 5-Amino-6-(5'-phosphoribitylamino)uracil + NADP+  (cytosol)

143. Pyrimidine phosphatase, EC 3.1.3.-, 3.1.3.104
   5-Amino-6-(5'-phosphoribitylamino)uracil + H2O → 4-(1-D-Ribitylamino)-5-aminouracil + Phosphate  (cytosol)

144. GTP diphosphokinase, EC 2.7.6.5
   ATP + GTP → AMP + Guanosine 3'-diphosphate 5'-triphosphate + H+  (cytosol)

145. Guanosine-5'-triphosphate,3'-diphosphate diphosphatase, EC 3.6.1.11, 3.6.1.40
   Guanosine 3'-diphosphate 5'-triphosphate + H2O → H+ + Phosphate + Guanosine 3',5'-bis(diphosphate)  (cytosol)

146. Hydroxyethylthiazole kinase, EC 2.7.1.50
   4-Methyl-5-(2-hydroxyethyl)-thiazole + ATP → 4-Methyl-5-(2-phosphoethyl)-thiazole + ADP + H+  (cytosol)

147. Hydroxymethylpyrimidine kinase (ATP), EC 2.7.1.49
   4-Amino-5-hydroxymethyl-2-methylpyrimidine + ATP → 4-Amino-2-methyl-5-phosphomethylpyrimidine + ADP + H+  (cytosol)

148. Isochorismate synthase, EC 5.4.4.2
   Chorismate ⇌ Isochorismate  (cytosol)

149. Isochorismatase, EC 3.3.2.1
   H2O + Isochorismate → 2,3-Dihydro-2,3-dihydroxybenzoate + Pyruvate  (cytosol)

150. Isochorismate synthase, EC 5.4.4.2
   Chorismate → Isochorismate  (cytosol)

151. 3-methyl-2-oxobutanoate hydroxymethyltransferase, EC 2.1.2.11
   3-Methyl-2-oxobutanoate + H2O + 5,10-Methylenetetrahydrofolate → 2-Dehydropantoate + 5,6,7,8-Tetrahydrofolate  (cytosol)

152. 2-dehydropantoate 2-reductase, EC 1.1.1.169
   2-Dehydropantoate + H+ + NADPH → NADP+ + (R)-Pantoate  (cytosol)

153. NAD diphosphatase, EC 3.6.1.22, 3.6.1.9
   H2O + NAD+ → AMP + 2 H+ + NMN  (cytosol)

154. Nicotinamide-nucleotide adenylyltransferase, EC 2.7.7.1, 2.7.7.18
   ATP + H+ + NMN → NAD+ + Diphosphate  (cytosol)

155. Nicotinamide-nucleotide amidase, EC 3.5.1.42
   H2O + NMN → Ammonium + Nicotinate D-ribonucleotide  (cytosol)

156. NMN nucleosidase, EC 3.2.2.14
   H2O + NMN → H+ + Nicotinamide + Alpha-D-Ribose 5-phosphate  (cytosol)

157. Nicotinamidase, EC 3.5.1.19
   H2O + Nicotinamide → Nicotinate + Ammonium  (cytosol)

158. NAD kinase, EC 2.7.1.23
   ATP + NAD+ → ADP + H+ + NADP+  (cytosol)

159. NAD nucleosidase, EC 3.2.2.5, 3.2.2.6, 3.5.1.-
   H2O + NAD+ → ADPribose + H+ + Nicotinamide  (cytosol)

160. NADP phosphatase, EC 3.1.3.-, 3.1.3.1, 3.1.3.2
   H2O + NADP+ → NAD+ + Phosphate  (cytosol)

161. NAD synthase (nh3), EC 6.3.1.5, 6.3.5.1
   ATP + Deamino-NAD+ + Ammonium → AMP + H+ + NAD+ + Diphosphate  (cytosol)

162. Thiamine kinase, EC 2.7.1.89
   ATP + Thiamin → ADP + H+ + Thiamin monophosphate  (cytosol)

Subsystem: Cofactor and Prosthetic Group Biosynthesis